One subsystem of 72759.16 (emmamglass/PATHGENN), a genome-scale metabolic model of Staphylococcus aureus: 19 reactions and 5 genes.
The model file names no subsystems; reactions are grouped by the subsystem or pathway that their identifiers have in BiGG, VMH, KEGG or MetaCyc, so a group may be only a fragment of its pathway.
Gene identifiers with a prefix, such as sau:SA0224, appear to be sequence matches in KEGG and can belong to other species.

1. 3-Hydroxyacyl-Coa Dehydrogenase (C16:0), EC 1.1.1.211, 1.1.1.35
   3-Oxopalmitoyl-CoA + NADH + H+ <-> (S)-3-Hydroxyhexadecanoyl-CoA + NAD  (cytosol)
   Genes: sau:SA0224

2. Enoyl-Coa Hydratase (C16:0), EC 4.2.1.17, 4.2.1.74
   (S)-3-Hydroxyhexadecanoyl-CoA <-> (2E)-Hexadecenoyl-CoA + H2O  (cytosol)
   Genes: dex:HWD60_13890

3. 3-Hydroxyacyl-Coa Dehydrogenase (C10:0), EC 1.1.1.211, 1.1.1.35
   3-Oxodecanoyl-CoA + NADH + H+ <-> (S)-Hydroxydecanoyl-CoA + NAD  (cytosol)
   Genes: sau:SA0224

4. Enoyl-Coa Hydratase (C10:0), EC 4.2.1.17, 4.2.1.74
   (S)-Hydroxydecanoyl-CoA <-> (2E)-Decenoyl-CoA + H2O  (cytosol)
   Genes: dex:HWD60_13890

5. 3-Hydroxyacyl-Coa Dehydrogenase (C12:0), EC 1.1.1.211, 1.1.1.35
   3-Oxododecanoyl-CoA + NADH + H+ <-> (S)-3-Hydroxydodecanoyl-CoA + NAD  (cytosol)
   Genes: sau:SA0224

6. Enoyl-Coa Hydratase (C12:0), EC 4.2.1.17, 4.2.1.74
   (S)-3-Hydroxydodecanoyl-CoA <-> (2E)-Dodecenoyl-CoA + H2O  (cytosol)
   Genes: dex:HWD60_13890

7. 3-Hydroxyacyl-Coa Dehydrogenase (C14:0), EC 1.1.1.211, 1.1.1.35
   3-Oxotetradecanoyl-CoA + NADH + H+ <-> (S)-3-Hydroxytetradecanoyl-CoA + NAD  (cytosol)
   Genes: sau:SA0224

8. Enoyl-Coa Hydratase (C14:0), EC 4.2.1.17, 4.2.1.74
   (S)-3-Hydroxytetradecanoyl-CoA <-> (2E)-Tetradecenoyl-CoA + H2O  (cytosol)
   Genes: dex:HWD60_13890

9. (3S)-3-Hydroxyacyl-CoA hydro-lyase, EC 4.2.1.-, 4.2.1.134, 4.2.1.17
   (S)-3-Hydroxyacyl-CoA <-> trans-2-Enoyl-CoA + H2O  (cytosol)
   Genes: dex:HWD60_13890

10. 3-ketoacyl-CoA thiolase, EC 2.3.1.16
   CoA + 3-Oxododecanoyl-CoA <-> Decanoyl-CoA + Acetyl-CoA  (cytosol)
   Genes: sau:SA0223

11. Acetyl-Coa C-Acyltransferase, Putative / 3-Ketoacyl-Coa Thiolase, Putative, EC 2.3.1.16, 2.3.1.9
   Acetyl-CoA + Butyryl-CoA <-> 3-Oxohexanoyl-CoA + CoA  (cytosol)
   Genes: sau:SA0534 or sad:SAAV_0322 or sau:SA0223

12. 3-Hydroxyacyl-Coa Dehydrogenase (C6:0), EC 1.1.1.211, 1.1.1.35
   NADH + H+ + 3-Oxohexanoyl-CoA <-> (S)-Hydroxyhexanoyl-CoA + NAD  (cytosol)
   Genes: sau:SA0224

13. Enoyl-Coa Hydratase (C6:0), EC 4.2.1.-, 4.2.1.17, 4.2.1.74
   (S)-Hydroxyhexanoyl-CoA <-> (2E)-Hexenoyl-CoA + H2O  (cytosol)
   Genes: dex:HWD60_13890

14. 3-ketoacyl-CoA thiolase, EC 2.3.1.155, 2.3.1.16
   CoA + 3-Oxopalmitoyl-CoA <-> Myristoyl-CoA + Acetyl-CoA  (cytosol)
   Genes: sau:SA0223

15. Acetyl-Coa C-Acyltransferase, Putative / 3-Ketoacyl-Coa Thiolase, Putative, EC 2.3.1.16
   Acetyl-CoA + Hexanoyl-CoA <-> CoA + 3-Oxooctanoyl-CoA  (cytosol)
   Genes: sau:SA0223

16. 3-Hydroxyacyl-Coa Dehydrogenase (C8:0), EC 1.1.1.211, 1.1.1.35
   3-Oxooctanoyl-CoA + NADH + H+ <-> (S)-Hydroxyoctanoyl-CoA + NAD  (cytosol)
   Genes: sau:SA0224

17. Enoyl-Coa Hydratase (C8:0), EC 4.2.1.17, 4.2.1.74
   (S)-Hydroxyoctanoyl-CoA <-> (2E)-Octenoyl-CoA + H2O  (cytosol)
   Genes: dex:HWD60_13890

18. 3-ketoacyl-CoA thiolase, EC 2.3.1.16
   CoA + 3-Oxotetradecanoyl-CoA <-> Lauroyl-CoA + Acetyl-CoA  (cytosol)
   Genes: sau:SA0223

19. 3-ketoacyl-CoA thiolase, EC 2.3.1.16
   CoA + 3-Oxodecanoyl-CoA <-> Octanoyl-CoA + Acetyl-CoA  (cytosol)
   Genes: sau:SA0223

Genes: sau:SA0534, sad:SAAV_0322, sau:SA0223, sau:SA0224, dex:HWD60_13890

Subsystem: Fatty acid elongation